Ethylbenzene degradation in Salmonella newport (strain SL254)
Subsystem of Path2Models BMID000000140772, a genome-scale metabolic model of Salmonella newport (strain SL254). It holds 1 reaction and 4 genes.
The model assigns no subsystems; reactions are grouped by the KEGG pathway of their KEGG reaction, so a group may be only a fragment of its pathway. Arrows are two-way because the pipeline did not curate directions.

reaction | equation | compartment | EC | gene rule | PMID
MNXR59866_i: R05506 | CoA + 3-oxo-3-phenylpropionyl-CoA <-> acetyl-CoA(4-) + benzoyl-CoA | intracellular | 2.3.1.-, 2.3.1.16 | SNSL254_A2578 or SNSL254_A4261 or MetaCyc_GH9O_576_MONOMER or MetaCyc_GH9O_4928_MONOMER | -